One subsystem of AGORA2 Staphylococcus aureus M0510, a genome-scale metabolic model of Staphylococcus aureus M0510, version 2.01: 5 reactions and 7 genes.

1. Acetoacetyl Coenzyme A:Acetate Coa-Transferase, EC 6.2.1.16
   Acetoacetate + ATP + CoA => Acetoacetyl-CoA + AMP + Diphosphate  (cytosol)
   Genes: (UIE_RS16635 or UIE_RS16365 or UIE_RS04530) and unknown gene

2. 2-Oxobutanoate formate lyase, EC 2.3.1.54
   2-Oxobutanoate + CoA => Formate + Propanoyl-CoA  (cytosol)
   Genes: UIE_RS16595

3. Phosphate acetyltransferase, EC 2.3.1.8
   phosphate + Propanoyl-CoA => CoA + Propanoyl phosphate  (cytosol)
   Genes: UIE_RS04595

4. Propionate kinase, EC 2.7.2.1
   ADP + Propanoyl phosphate <=> ATP + Propionate  (cytosol)
   Genes: UIE_RS10550

5. Acetate Coenzyme A Ligase (ADP-Forming), EC 6.2.1.13
   ATP + CoA + Propionate => ADP + phosphate + Propanoyl-CoA  (cytosol)
   Genes: UIE_RS10660 and unknown gene

Subsystem: Propanoate metabolism